2775506928_genes (wtscott31/megasphaera-mjr8396c-gem): pyruvate fermentation to ethanol II
Organism: an organism or community that the file does not name
20 reactions and 7 genes.

reaction | equation | compartment | EC | gene rule | PMID
rxn00011_c0: pyruvate:thiamin diphosphate acetaldehydetransferase (decarboxylating) | H+ + Pyruvate + TPP -> CO2 + 2-Hydroxyethyl-ThPP | cytosol | 2.2.1.6 | 2776381226 or 2776383252 | -
rxn00543_c0: Ethanol:NAD+ oxidoreductase | NAD + Ethanol <-> H+ + NADH + Acetaldehyde | cytosol | 1.1.1.1 | 2776383206 | -
rxn00763_c0: Glycerol:NAD+ oxidoreductase | NAD + Glycerol <-> H+ + NADH + D-Glyceraldehyde | cytosol | 1.1.1.21 | 2776381394 or 2776381395 or 2776382137 or 2776383206 or 2776383433 | -
rxn01530_c0: Retinol:NAD+ oxidoreductase | NAD + Retinol <-> H+ + NADH + Retinal | cytosol | 1.1.1.1 | 2776383206 | -
rxn01608_c0: (R)-Mevalonate:NAD+ oxidoreductase | NADH + Mevaldate -> NAD + Mevalonic acid | cytosol | 1.1.1.1 | 2776383206 | -
rxn01710_c0: Propane-1,3-diol:NAD+ 1-oxidoreductase | H+ + NADH + Propanal <-> NAD + Optal | cytosol | 1.1.1.1 | 2776383206 | -
rxn01902_c0: Phenylethylalcohol:NAD+ oxidoreductase | NAD + 2-phenylethanol <-> H+ + NADH + alpha-Tolualdehyde | cytosol | 1.1.1.1 | 2776383206 | -
rxn02996_c0: 4-Hydroxyphenylethanol:NAD+ oxidoreductase | NAD + Tyrosol <-> H+ + NADH + 4-Hydroxyphenylacetaldehyde | cytosol | 1.1.1.1 | 2776383206 | -
rxn03282_c0: rxn03282 | NAD + 5beta-Cholestane-3alpha,7alpha,26-triol <-> H+ + NADH + 3alpha,7alpha-Dihydroxy-5beta-cholestan-26-al | cytosol | 1.1.1.1 | 2776383206 | -
rxn03333_c0: 3,4-Dihydroxyphenylethyleneglycol:NAD+ oxidoreductase | NAD + 3,4-Dihydroxyphenylethyleneglycol <-> H+ + NADH + 3,4-Dihydroxymandelaldehyde | cytosol | 1.1.1.1 | 2776383206 | -
rxn03955_c0: 3-Methylbutanol:NAD(P) oxidoreductase | NAD + Isoamyl alcohol <-> H+ + NADH + 3-Methylbutanal | cytosol | 1.1.1.1 | 2776383206 | -
rxn04726_c0: 1-hydroxymethylnaphthalene:NAD+ oxidoreductase | NAD + 1-Naphthalenemethanol <-> H+ + NADH + 1-Naphthaldehyde | cytosol | 1.1.1.1 | 2776383206 | -
rxn04736_c0: (2-naphthyl)methanol:NAD+ oxidoreductase | NAD + (2-Naphthyl)methanol <-> H+ + NADH + 2-Naphthaldehyde | cytosol | 1.1.1.1 | 2776383206 | -
rxn04908_c0: Trichloroethanol:NAD+ oxidoreductase | H+ + NADH + Chloral hydrate -> H2O + NAD + Trichloroethanol | cytosol | 1.1.1.1 | 2776383206 | -
rxn11809_c0: alcophosphamide:NAD+ oxidoreductase | H+ + NADH + Aldophosphamide <-> NAD + Alcophosphamide | cytosol | 1.1.1.1 | 2776383206 | -
rxn11834_c0: 2-phenyl-1,3-propanediol monocarbamate:NAD+ oxidoreductase | NAD + 2-Phenyl-1,3-propanediol monocarbamate <-> H+ + NADH + 3-Carbamoyl-2-phenylpropionaldehyde | cytosol | 1.1.1.1 | 2776383206 | -
rxn11838_c0: 4-hydroxy-5-phenyltetrahydro-1,3-oxazin-2-one:NAD+ oxidoreductase | NAD + 4-Hydroxy-5-phenyltetrahydro-1,3-oxazin-2-one <-> H+ + NADH + 5-Phenyl-1,3-oxazinane-2,4-dione | cytosol | 1.1.1.1 | 2776383206 | -
rxn13209_c0: 4-Methyl-2-oxopentanoate decarboxylase | H+ + 4MOP -> CO2 + 3-Methylbutanal | cytosol | 4.1.1.72 | - | -
rxn14054_c0: trans-3-Chloro-2-propene-1-ol:NAD+ oxidoreductase | NAD + trans-3-Chloro-2-propene-1-ol <-> H+ + NADH + 3-Chloroallyl aldehyde | cytosol | 1.1.1.1 | 2776383206 | -
rxn14089_c0: cis-3-Chloro-2-propene-1-ol:NAD+ oxidoreductase | NAD + cis-3-Chloro-2-propene-1-ol <-> H+ + NADH + cis-3-Chloroallyl aldehyde | cytosol | 1.1.1.1 | 2776383206 | -

Genes: 2776381226, 2776383252, 2776383206, 2776381394, 2776381395, 2776382137, 2776383433